Path2Models BMID000000140861: Sesquiterpenoid and triterpenoid biosynthesis
Organism: Synechocystis sp. PCC 6803 substr. GT-I
4 reactions and 3 genes.
The model assigns no subsystems; reactions are grouped by the KEGG pathway of their KEGG reaction, so a group may be only a fragment of its pathway. Arrows are two-way because the pipeline did not curate directions.

1. farnesyl-diphosphate:farnesyl-diphosphate farnesyltransferase, EC 2.5.1.-, 2.5.1.103, 2.5.1.21, 2.5.1.96
   2 Farnesyl diphosphate ⇌ diphosphate(3-) + presqualene diphosphate  (intracellular)
   Genes: SYNGTI_2856

2. presqualene-diphosphate diphosphate-lyase (reducing, squalene-forming), EC 1.3.1.-, 1.3.1.96, 2.5.1.21
   H(+) + presqualene diphosphate + NADPH ⇌ diphosphate(3-) + squalene + NADP(+)  (intracellular)
   Genes: SYNGTI_2856

3. squalene mutase (cyclizing), EC 5.4.99.17
   squalene ⇌ hop-22(29)-ene  (intracellular)
   Genes: SYNGTI_1402 or MetaCyc_GJOT_1418_MONOMER

4. squalene mutase (cyclizing), EC 4.2.1.129, 5.4.99.17
   H2O + squalene ⇌ hopan-22-ol  (intracellular)
   Genes: SYNGTI_1402

Genes: SYNGTI_2856, SYNGTI_1402, MetaCyc_GJOT_1418_MONOMER